# Microbial metabolism in diverse environments - Streptomyces sp. SAT1 (part 2 of 2)
KEGG pathway strt01120
Organism: Streptomyces sp. SAT1 (Prokaryotes > Bacteria > Actinomycetota > Streptomyces)
The steps and any description are KEGG's general ones. This genome's genes are matched to them by orthology.

## Further reactions
  Dehydro coenzyme F420-0 <=> Coenzyme F420-0. Coenzyme F420-0 + FMN <=> Dehydro coenzyme F420-0 + Reduced FMN (R12720, EC 1.3.8.17). Catalysed by dehydro coenzyme F420 reductase / coenzyme F420-0:L-glutamate ligase / coenzyme F420-1:gamma-L-glutamate ligase: A8713_12285.
  Pyruvate <=> Acetyl-CoA. Pyruvate + CoA + NAD+ <=> Acetyl-CoA + CO2 + NADH + H+ (R00209, EC 1.2.1.104). Catalysed by pyruvate dehydrogenase E1 component: A8713_08350, A8713_09265; dihydrolipoyl dehydrogenase: A8713_08335, A8713_30475; pyruvate dehydrogenase E2 component (dihydrolipoyllysine-residue acetyltransferase): A8713_08340.
  Succinate semialdehyde <=> Succinate. Succinate semialdehyde + NAD+ + H2O <=> Succinate + NADH + H+ (R00713, EC 1.2.1.16). Catalysed by succinate-semialdehyde dehydrogenase / glutarate-semialdehyde dehydrogenase: A8713_03995.
  Succinate semialdehyde <=> Succinate. Succinate semialdehyde + NADP+ + H2O <=> Succinate + NADPH + H+ (R00714, EC 1.2.1.16, 1.2.1.79). Catalysed by succinate-semialdehyde dehydrogenase / glutarate-semialdehyde dehydrogenase: A8713_03995.
  (S)-3-Hydroxybutanoyl-CoA <=> Acetoacetyl-CoA. (S)-3-Hydroxybutanoyl-CoA + NADP+ <=> Acetoacetyl-CoA + NADPH + H+ (R01976, EC 1.1.1.157). Catalysed by 3-hydroxybutyryl-CoA dehydrogenase: A8713_01520, A8713_05570, A8713_16025, A8713_21705, A8713_26370.
  Oxaloacetate <=> Phosphoenolpyruvate. GTP + Oxaloacetate <=> GDP + Phosphoenolpyruvate + CO2 (R00431, EC 4.1.1.32). Catalysed by phosphoenolpyruvate carboxykinase (GTP): A8713_20000.
  Oxaloacetate <=> Phosphoenolpyruvate. ITP + Oxaloacetate <=> IDP + Phosphoenolpyruvate + CO2 (R00726, EC 4.1.1.32). Catalysed by phosphoenolpyruvate carboxykinase (GTP): A8713_20000.
  Adipate semialdehyde <=> Adipate. Adipate semialdehyde + NADP+ + H2O <=> Adipate + NADPH + H+ (R05099, EC 1.2.1.4). Catalysed by NADP-dependent aldehyde dehydrogenase: A8713_06920.
  L-Glutamate <=> L-Glutamine. 2 L-Glutamate + NADP+ <=> L-Glutamine + 2-Oxoglutarate + NADPH + H+ (R00114, EC 1.4.1.13). Catalysed by glutamate synthase (NADPH) large chain: A8713_07560; glutamate synthase (NADPH) small chain: gltD.
  L-Glutamate <=> 2-Oxoglutarate. L-Glutamate + NAD+ + H2O <=> 2-Oxoglutarate + Ammonia + NADH + H+ (R00243, EC 1.4.1.2, 1.4.1.3). Catalysed by glutamate dehydrogenase (NAD(P)+): A8713_31420; glutamate dehydrogenase: A8713_12090.
  2-Oxoglutarate <=> Succinyl-CoA. 2-Oxoglutarate + CoA + NAD+ <=> Succinyl-CoA + CO2 + NADH + H+ (R08549, EC 1.2.1.105). Catalysed by dihydrolipoyl dehydrogenase: A8713_08335, A8713_30475; multifunctional 2-oxoglutarate metabolism enzyme: kgd (A8713_21345).
  L-Glutamate <=> 4-Aminobutanoate. L-Glutamate <=> 4-Aminobutanoate + CO2 (R00261, EC 4.1.1.15). Catalysed by glutamate decarboxylase: A8713_26420.
  4-Aminobutanoate <=> Succinate semialdehyde. 4-Aminobutanoate + 2-Oxoglutarate <=> Succinate semialdehyde + L-Glutamate (R01648, EC 2.6.1.19). Catalysed by 4-aminobutyrate aminotransferase: A8713_26220; 4-aminobutyrate aminotransferase / (S)-3-amino-2-methylpropionate transaminase / 5-aminovalerate transaminase: A8713_23215.
  L-Glutamate <=> L-Glutamyl-tRNA(Glu). tRNA(Glu) + L-Glutamate + ATP <=> L-Glutamyl-tRNA(Glu) + Diphosphate + AMP (R05578, EC 6.1.1.17). Catalysed by glutamyl-tRNA synthetase: A8713_22590.
  L-Glutamyl-tRNA(Glu) <=> (S)-4-Amino-5-oxopentanoate. L-Glutamyl-tRNA(Glu) + NADPH + H+ <=> (S)-4-Amino-5-oxopentanoate + tRNA(Glu) + NADP+ (R04109, EC 1.2.1.70). Catalysed by glutamyl-tRNA reductase: A8713_17740.
  (S)-4-Amino-5-oxopentanoate <=> 5-Aminolevulinate. 5-Aminolevulinate <=> (S)-4-Amino-5-oxopentanoate (R02272, EC 5.4.3.8). Catalysed by glutamate-1-semialdehyde 2,1-aminomutase: A8713_17945, A8713_24515.
  5-Aminolevulinate <=> Porphobilinogen. 2 5-Aminolevulinate <=> Porphobilinogen + 2 H2O (R00036, EC 4.2.1.24). Catalysed by porphobilinogen synthase: A8713_17770.
  Porphobilinogen <=> Hydroxymethylbilane. 4 Porphobilinogen + H2O <=> Hydroxymethylbilane + 4 Ammonia (R00084, EC 2.5.1.61). Catalysed by hydroxymethylbilane synthase: A8713_02315, A8713_17745.
  Hydroxymethylbilane <=> Uroporphyrinogen III. Hydroxymethylbilane <=> Uroporphyrinogen III + H2O (R03165, EC 4.2.1.75). Catalysed by uroporphyrinogen-III synthase: A8713_11920; uroporphyrinogen III methyltransferase / synthase: A8713_17750.
  Uroporphyrinogen III <=> Precorrin 2. 2 S-Adenosyl-L-methionine + Uroporphyrinogen III <=> 2 S-Adenosyl-L-homocysteine + Precorrin 2 (R03194, EC 2.1.1.107). Catalysed by uroporphyrin-III C-methyltransferase / precorrin-2 dehydrogenase / sirohydrochlorin ferrochelatase: A8713_05400; uroporphyrinogen III methyltransferase / synthase: A8713_17750.
  Precorrin 2 <=> Sirohydrochlorin. Precorrin 2 + NAD+ <=> Sirohydrochlorin + NADH + H+ (R03947, EC 1.3.1.76). Catalysed by uroporphyrin-III C-methyltransferase / precorrin-2 dehydrogenase / sirohydrochlorin ferrochelatase: A8713_05400.
  3-Phospho-D-glycerate <=> 3-Phosphonooxypyruvate. 3-Phospho-D-glycerate + NAD+ <=> 3-Phosphonooxypyruvate + NADH + H+ (R01513, EC 1.1.1.95). Catalysed by D-3-phosphoglycerate dehydrogenase / 2-oxoglutarate reductase: A8713_22375.
  D-Fructose 6-phosphate <=> D-Erythrose 4-phosphate. D-Fructose 6-phosphate + Orthophosphate <=> Acetyl phosphate + D-Erythrose 4-phosphate + H2O (R00761, EC 4.1.2.22). Catalysed by xylulose-5-phosphate/fructose-6-phosphate phosphoketolase: A8713_00990.
  D-Fructose 6-phosphate <=> D-Fructose 1,6-bisphosphate. Diphosphate + D-Fructose 6-phosphate <=> Orthophosphate + D-Fructose 1,6-bisphosphate (R00764, EC 2.7.1.90). Catalysed by ATP-dependent phosphofructokinase / diphosphate-dependent phosphofructokinase: A8713_04045, A8713_08020, A8713_21880.
  D-Ribose 5-phosphate <=> 5-Phospho-alpha-D-ribose 1-diphosphate. ATP + D-Ribose 5-phosphate <=> AMP + 5-Phospho-alpha-D-ribose 1-diphosphate (R01049, EC 2.7.6.1). Catalysed by ribose-phosphate pyrophosphokinase: A8713_12690, A8713_29290.
  Hydrogen sulfide + O-Acetyl-L-serine <=> Acetate + L-Cysteine. O-Acetyl-L-serine + Hydrogen sulfide <=> L-Cysteine + Acetate (R00897, EC 2.5.1.47). Catalysed by cysteine synthase: A8713_03385.
  L-Serine <=> 5,10-Methylenetetrahydromethanopterin. L-Serine + 5,6,7,8-Tetrahydromethanopterin <=> 5,10-Methylenetetrahydromethanopterin + Glycine + H2O (R09099, EC 2.1.2.1). Catalysed by glycine hydroxymethyltransferase: A8713_19390, A8713_21605, A8713_22135.
  2-Phospho-D-glycerate <=> 3-Phospho-D-glycerate (R01518, EC 5.4.2.11). Catalysed by 2,3-bisphosphoglycerate-dependent phosphoglycerate mutase: A8713_14195, gpmA (A8713_27450).
  alpha-D-Glucose 6-phosphate <=> beta-D-Fructose 6-phosphate (R02740, EC 5.3.1.9). Catalysed by glucose-6-phosphate isomerase: A8713_26880.
  Homogentisate <=> 4-Maleylacetoacetate. Homogentisate + Oxygen <=> 4-Maleylacetoacetate (R02519, EC 1.13.11.5). Catalysed by homogentisate 1,2-dioxygenase: A8713_06180.
  Maleylpyruvate <=> 3-Fumarylpyruvate (R03868, EC 5.2.1.4). Catalysed by maleylpyruvate isomerase: A8713_07255.
  4-Hydroxybenzoate <=> Phenol. 4-Hydroxybenzoate <=> Phenol + CO2 (R01238, EC 4.1.1.61). Catalysed by flavin prenyltransferase: A8713_18055, A8713_30815.
  3,4-Dihydroxybenzoate <=> 3-Carboxy-cis,cis-muconate. 3,4-Dihydroxybenzoate + Oxygen <=> 3-Carboxy-cis,cis-muconate (R01631, EC 1.13.11.3). Catalysed by protocatechuate 3,4-dioxygenase, alpha subunit: A8713_27090; protocatechuate 3,4-dioxygenase, beta subunit: A8713_27095.
  Formate <=> CO2. Formate + NAD+ <=> H+ + CO2 + NADH (R00519, EC 1.17.1.9). Catalysed by formate dehydrogenase major subunit: A8713_02045, A8713_02050; formate dehydrogenase iron-sulfur subunit: A8713_02035.
  4-Hydroxybenzoate <=> 3,4-Dihydroxybenzoate. 4-Hydroxybenzoate + Oxygen + NADPH + H+ <=> 3,4-Dihydroxybenzoate + NADP+ + H2O (R01298, EC 1.14.13.2). Catalysed by p-hydroxybenzoate 3-monooxygenase: A8713_12525.
  2,3-Dihydroxybenzoate <=> Catechol. 2,3-Dihydroxybenzoate <=> Catechol + CO2 (R00821, EC 4.1.1.46). Catalysed by 2,3-dihydroxybenzoate decarboxylase: A8713_31545.
  Formaldehyde <=> Formate. Formaldehyde + NAD+ + H2O <=> Formate + NADH + H+ (R00604, EC 1.2.1.46). Catalysed by glutathione-independent formaldehyde dehydrogenase: A8713_11305.
  S-(Hydroxymethyl)glutathione <=> S-Formylglutathione. S-(Hydroxymethyl)glutathione + NAD+ <=> S-Formylglutathione + NADH + H+ (R06983, EC 1.1.1.284). Catalysed by S-(hydroxymethyl)glutathione dehydrogenase / alcohol dehydrogenase: A8713_06145.
  3-Hydroxybenzaldehyde <=> 3-Hydroxybenzoate. 3-Hydroxybenzaldehyde + NAD+ + H2O <=> 3-Hydroxybenzoate + NADH + H+ (R07667, EC 1.2.1.28). Catalysed by benzaldehyde dehydrogenase (NAD): A8713_01940.
  4-Hydroxybenzaldehyde <=> 4-Hydroxybenzoate. 4-Hydroxybenzaldehyde + NAD+ + H2O <=> 4-Hydroxybenzoate + NADH + H+ (R01293, EC 1.2.1.28). Catalysed by benzaldehyde dehydrogenase (NAD): A8713_01940.
  D-Gluconic acid <=> 6-Phospho-D-gluconate. ATP + D-Gluconic acid <=> ADP + 6-Phospho-D-gluconate (R01737, EC 2.7.1.12). Catalysed by gluconokinase: A8713_06020.
  L-Aspartate 4-semialdehyde <=> (2S,4S)-4-Hydroxy-2,3,4,5-tetrahydrodipicolinate. L-Aspartate 4-semialdehyde + Pyruvate <=> (2S,4S)-4-Hydroxy-2,3,4,5-tetrahydrodipicolinate + H2O (R10147, EC 4.3.3.7). Catalysed by 4-hydroxy-tetrahydrodipicolinate synthase: A8713_00805, A8713_07050, A8713_09840, A8713_23495, A8713_27745.
  L-2,4-Diaminobutanoate <=> 1,3-Diaminopropane. L-2,4-Diaminobutanoate <=> 1,3-Diaminopropane + CO2 (R07650, EC 4.1.1.86). Catalysed by L-2,4-diaminobutyrate decarboxylase: A8713_07520.
  Ectoine <=> 5-Hydroxyectoine. Ectoine + 2-Oxoglutarate + Oxygen <=> 5-Hydroxyectoine + Succinate + CO2 (R08050, EC 1.14.11.55). Catalysed by ectoine hydroxylase: A8713_06900.
  3-Hydroxypimeloyl-CoA <=> 3-Oxopimeloyl-CoA. 3-Hydroxypimeloyl-CoA + NAD+ <=> 3-Oxopimeloyl-CoA + NADH + H+ (R05305, EC 1.1.1.35). Catalysed by 3-hydroxyacyl-CoA dehydrogenase / enoyl-CoA hydratase / 3-hydroxybutyryl-CoA epimerase: A8713_27215.
  3-Oxopimeloyl-CoA <=> Glutaryl-CoA. 3-Oxopimeloyl-CoA + CoA <=> Glutaryl-CoA + Acetyl-CoA (R05586, EC 2.3.1.16). Catalysed by acetyl-CoA acyltransferase: A8713_25085.
  Xanthine <=> Urate. Xanthine + NAD+ + H2O <=> Urate + NADH + H+ (R02103, EC 1.17.1.4). Catalysed by xanthine dehydrogenase YagR molybdenum-binding subunit: A8713_02185, A8713_03755; xanthine dehydrogenase YagS FAD-binding subunit: A8713_02180, A8713_03760; xanthine dehydrogenase YagT iron-sulfur-binding subunit: A8713_02175.
  Urate <=> 5-Hydroxyisourate. Urate + Oxygen + H2O <=> 5-Hydroxyisourate + Hydrogen peroxide (R02106, EC 1.7.3.3). Catalysed by urate oxidase: A8713_25925.
  5-Hydroxyisourate <=> 5-Hydroxy-2-oxo-4-ureido-2,5-dihydro-1H-imidazole-5-carboxylate. 5-Hydroxyisourate + H2O <=> 5-Hydroxy-2-oxo-4-ureido-2,5-dihydro-1H-imidazole-5-carboxylate (R06601, EC 3.5.2.17). Catalysed by 5-hydroxyisourate hydrolase: A8713_25920.
  5-Hydroxy-2-oxo-4-ureido-2,5-dihydro-1H-imidazole-5-carboxylate <=> (S)-Allantoin. 5-Hydroxy-2-oxo-4-ureido-2,5-dihydro-1H-imidazole-5-carboxylate <=> (S)-Allantoin + CO2 (R06604, EC 4.1.1.97). Catalysed by 2-oxo-4-hydroxy-4-carboxy-5-ureidoimidazoline decarboxylase: A8713_25915.
  (S)-Allantoin <=> Allantoate. (S)-Allantoin + H2O <=> Allantoate (R02425, EC 3.5.2.5). Catalysed by allantoinase: A8713_26070.
  Allantoate <=> (S)-Ureidoglycolate + Urea. Allantoate + H2O <=> (S)-Ureidoglycolate + Urea (R02422, EC 3.5.3.4). Catalysed by allantoicase: A8713_26075.
  Urea <=> HCO3- + Ammonia. Urea + 2 H2O <=> HCO3- + 2 Ammonia (R13420, EC 3.5.1.5). Catalysed by urease subunit alpha: A8713_01665, A8713_22430, A8713_24255; urease subunit beta: A8713_01660; urease subunit gamma: A8713_01655, A8713_24240; urease subunit gamma/beta: A8713_22425.
  Ammonia <=> L-Glutamine. ATP + L-Glutamate + Ammonia <=> ADP + Orthophosphate + L-Glutamine (R00253, EC 6.3.1.2). Catalysed by glutamine synthetase: A8713_00900, A8713_05680, A8713_08420, A8713_08465, A8713_08590.
  (S)-Allantoin <=> (R)(-)-Allantoin (R03925, EC 5.1.99.3). Catalysed by allantoin racemase: A8713_01690.
  1,3,7-Trimethyluric acid <=> 3,6,8-Trimethylallantoin. 1,3,7-Trimethyluric acid + Oxygen + 2 H2O <=> 3,6,8-Trimethylallantoin + CO2 + Hydrogen peroxide (R07981, EC 1.7.3.3). Catalysed by urate oxidase: A8713_25925.
  Acrylic acid <=> Acrylamide. Acrylic acid + Ammonia <=> Acrylamide + H2O (R05551, EC 3.5.1.4). Catalysed by amidase: A8713_09040, A8713_28405.
  O-Succinyl-L-homoserine + Hydrogen sulfide <=> L-Homocysteine + Succinate (R01288, EC 2.5.1.48). Catalysed by cystathionine gamma-synthase: A8713_19840.
  Anthranilate <=> Anthraniloyl-CoA. ATP + Anthranilate + CoA <=> AMP + Diphosphate + Anthraniloyl-CoA (R00982, EC 6.2.1.32). Catalysed by 2-aminobenzoate-CoA ligase: A8713_24950.
  Anthraniloyl-CoA <=> 2-Amino-5-oxocyclohex-1-enecarbonyl-CoA. Anthraniloyl-CoA + Oxygen + 2 NADH + 2 H+ <=> 2-Amino-5-oxocyclohex-1-enecarbonyl-CoA + H2O + 2 NAD+ (R03998, EC 1.14.13.40). Catalysed by anthraniloyl-CoA monooxygenase: A8713_24940.
  Anthraniloyl-CoA <=> 2-Amino-5-oxocyclohex-1-enecarbonyl-CoA. Anthraniloyl-CoA + Oxygen + 2 NADPH + 2 H+ <=> 2-Amino-5-oxocyclohex-1-enecarbonyl-CoA + H2O + 2 NADP+ (R03999, EC 1.14.13.40). Catalysed by anthraniloyl-CoA monooxygenase: A8713_24940.
  Thiosulfate <=> Sulfite. Thiosulfate + Cyanide ion <=> Sulfite + Thiocyanate (R01931, EC 2.8.1.1). Catalysed by thiosulfate/3-mercaptopyruvate sulfurtransferase: A8713_14360, A8713_24320.
  Parapyruvate <=> Pyruvate. Parapyruvate <=> 2 Pyruvate (R00008, EC 4.1.3.17). Catalysed by 4-hydroxy-4-methyl-2-oxoglutarate aldolase: A8713_14255.
  D-Glucose 1-phosphate <=> UDP-glucose. UTP + D-Glucose 1-phosphate <=> Diphosphate + UDP-glucose (R00289, EC 2.7.7.9). Catalysed by UTP--glucose-1-phosphate uridylyltransferase: A8713_13025.
  UDP-glucose <=> UDP-glucuronate. UDP-glucose + H2O + 2 NAD+ <=> UDP-glucuronate + 2 NADH + 2 H+ (R00286, EC 1.1.1.22). Catalysed by UDPglucose 6-dehydrogenase: A8713_12370, A8713_14750, A8713_18830.
  4-Carboxy-4-hydroxy-2-oxoadipate <=> Pyruvate + Oxaloacetate. 4-Carboxy-4-hydroxy-2-oxoadipate <=> Oxaloacetate + Pyruvate (R00350, EC 4.1.3.17). Catalysed by 4-hydroxy-4-methyl-2-oxoglutarate aldolase: A8713_14255.
  O-Phospho-L-serine <=> L-Serine. O-Phospho-L-serine + H2O <=> L-Serine + Orthophosphate (R00582, EC 3.1.3.3). Catalysed by phosphoserine phosphatase: A8713_06615.
  (R)-Lactate <=> Pyruvate. (R)-Lactate + NAD+ <=> Pyruvate + NADH + H+ (R00704, EC 1.1.1.28). Catalysed by D-lactate dehydrogenase: A8713_08015.
  Ethanol <=> Acetaldehyde. Ethanol + NADP+ <=> Acetaldehyde + NADPH + H+ (R00746, EC 1.1.1.2). Catalysed by alcohol dehydrogenase (NADP+): A8713_19830.
  Ethanol <=> Acetaldehyde. Ethanol + NAD+ <=> Acetaldehyde + NADH + H+ (R00754, EC 1.1.1.1). Catalysed by S-(hydroxymethyl)glutathione dehydrogenase / alcohol dehydrogenase: A8713_06145; alcohol dehydrogenase, propanol-preferring: A8713_28185.
  D-Fructose 1-phosphate <=> Glycerone phosphate. D-Fructose 1-phosphate <=> Glycerone phosphate + D-Glyceraldehyde (R02568, EC 4.1.2.13). Catalysed by fructose-bisphosphate aldolase, class II: A8713_03440, A8713_16770.
  alpha-D-Glucose <=> beta-D-Glucose (R01602, EC 5.1.3.3). Catalysed by aldose 1-epimerase: A8713_09360, A8713_16760.
  beta-D-Glucose <=> beta-D-Glucose 6-phosphate. ATP + beta-D-Glucose <=> ADP + beta-D-Glucose 6-phosphate (R01600, EC 2.7.1.2). Catalysed by glucokinase: A8713_03520, A8713_08055, A8713_13920, A8713_26135, A8713_27750.
  beta-D-Glucose <=> beta-D-Glucose 6-phosphate. Polyphosphate + beta-D-Glucose <=> Polyphosphate + beta-D-Glucose 6-phosphate (R02187, EC 2.7.1.63). Catalysed by polyphosphate glucokinase: A8713_20290.
  alpha-D-Glucose <=> alpha-D-Glucose 6-phosphate. ATP + alpha-D-Glucose <=> ADP + alpha-D-Glucose 6-phosphate (R01786, EC 2.7.1.2). Catalysed by glucokinase: A8713_03520, A8713_08055, A8713_13920, A8713_26135, A8713_27750.
  alpha-D-Glucose <=> alpha-D-Glucose 6-phosphate. Polyphosphate + alpha-D-Glucose <=> Polyphosphate + alpha-D-Glucose 6-phosphate (R02189, EC 2.7.1.63). Catalysed by polyphosphate glucokinase: A8713_20290.
  D-Glucose 1-phosphate <=> alpha-D-Glucose 6-phosphate (R00959, EC 5.4.2.2). Catalysed by phosphoglucomutase: A8713_01890.
  Butanal <=> Butanoyl-CoA. Butanal + CoA + NAD+ <=> Butanoyl-CoA + NADH + H+ (R01172, EC 1.2.1.10). Catalysed by acetaldehyde dehydrogenase: A8713_24500.
  Butanoyl-CoA <=> Crotonoyl-CoA. Butanoyl-CoA + NADP+ <=> Crotonoyl-CoA + NADPH + H+ (R09738, EC 1.3.1.86). Catalysed by crotonyl-CoA reductase: A8713_26360.
  myo-Inositol <=> 2,4,6/3,5-Pentahydroxycyclohexanone. myo-Inositol + NAD+ <=> 2,4,6/3,5-Pentahydroxycyclohexanone + NADH + H+ (R01183, EC 1.1.1.18). Catalysed by myo-inositol 2-dehydrogenase / D-chiro-inositol 1-dehydrogenase: A8713_02690, A8713_26110.
  2,4,6/3,5-Pentahydroxycyclohexanone <=> 3D-3,5/4-Trihydroxycyclohexane-1,2-dione. 2,4,6/3,5-Pentahydroxycyclohexanone <=> 3D-3,5/4-Trihydroxycyclohexane-1,2-dione + H2O (R02782, EC 4.2.1.44). Catalysed by inosose dehydratase: A8713_27945.
  3D-3,5/4-Trihydroxycyclohexane-1,2-dione <=> 5-Deoxy-D-glucuronate. 3D-3,5/4-Trihydroxycyclohexane-1,2-dione + H2O <=> 5-Deoxy-D-glucuronate (R08603, EC 3.7.1.22). Catalysed by 3D-(3,5/4)-trihydroxycyclohexane-1,2-dione acylhydrolase (decyclizing): A8713_27935.
  5-Deoxy-D-glucuronate <=> 2-Deoxy-5-keto-D-gluconic acid (R08503, EC 5.3.1.30). Catalysed by 5-deoxy-glucuronate isomerase: A8713_27940.
  2-Deoxy-5-keto-D-gluconic acid <=> 2-Deoxy-5-keto-D-gluconic acid 6-phosphate. 2-Deoxy-5-keto-D-gluconic acid + ATP <=> 2-Deoxy-5-keto-D-gluconic acid 6-phosphate + ADP (R05661, EC 2.7.1.92). Catalysed by 5-dehydro-2-deoxygluconokinase: A8713_10855.
  Benzoyl phosphate <=> Benzoate. Benzoyl phosphate + H2O <=> Benzoate + Orthophosphate (R01421, EC 3.6.1.7). Catalysed by acylphosphatase: A8713_22775.
  Cholesterol <=> Cholest-4-en-3-one. Cholesterol + Oxygen <=> Cholest-4-en-3-one + Hydrogen peroxide (R01459, EC 1.1.3.6). Catalysed by cholesterol oxidase: A8713_19095.
  Pyridoxine <=> Pyridoxal. Pyridoxine + NADP+ <=> Pyridoxal + NADPH + H+ (R01708, EC 1.1.1.65). Catalysed by pyridoxine 4-dehydrogenase: A8713_03260, A8713_07545, A8713_25375.
  Pyridoxamine <=> Pyridoxal. Pyridoxamine + H2O + Oxygen <=> Pyridoxal + Ammonia + Hydrogen peroxide (R01710, EC 1.4.3.5). Catalysed by pyridoxamine 5'-phosphate oxidase: A8713_13390, A8713_13530.
  Pyridoxine <=> Pyridoxal. Pyridoxine + Oxygen <=> Pyridoxal + Hydrogen peroxide (R01711, EC 1.4.3.5). Catalysed by pyridoxamine 5'-phosphate oxidase: A8713_13390, A8713_13530.
  L-Homoserine <=> O-Phospho-L-homoserine. ATP + L-Homoserine <=> ADP + O-Phospho-L-homoserine (R01771, EC 2.7.1.39). Catalysed by homoserine kinase: A8713_21565.
  O-Phospho-L-homoserine <=> L-Threonine. O-Phospho-L-homoserine + H2O <=> L-Threonine + Orthophosphate (R01466, EC 4.2.3.1). Catalysed by threonine synthase: A8713_13885, A8713_20365, A8713_21560.
  L-Threonine <=> Glycine. L-Threonine <=> Glycine + Acetaldehyde (R00751, EC 4.1.2.48). Catalysed by threonine aldolase: A8713_03575.
  L-Homoserine <=> L-Aspartate 4-semialdehyde. L-Homoserine + NAD+ <=> L-Aspartate 4-semialdehyde + NADH + H+ (R01773, EC 1.1.1.3). Catalysed by homoserine dehydrogenase: A8713_21555.
  L-Homoserine <=> L-Aspartate 4-semialdehyde. L-Homoserine + NADP+ <=> L-Aspartate 4-semialdehyde + NADPH + H+ (R01775, EC 1.1.1.3). Catalysed by homoserine dehydrogenase: A8713_21555.
  L-Homoserine <=> O-Succinyl-L-homoserine. Succinyl-CoA + L-Homoserine <=> CoA + O-Succinyl-L-homoserine (R01777, EC 2.3.1.46). Catalysed by homoserine O-acetyltransferase/O-succinyltransferase: A8713_01120.
  N-Succinyl-LL-2,6-diaminoheptanedioate <=> LL-2,6-Diaminoheptanedioate. N-Succinyl-LL-2,6-diaminoheptanedioate + H2O <=> Succinate + LL-2,6-Diaminoheptanedioate (R02734, EC 3.5.1.18). Catalysed by succinyl-diaminopimelate desuccinylase: A8713_20645.
  LL-2,6-Diaminoheptanedioate <=> meso-2,6-Diaminoheptanedioate (R02735, EC 5.1.1.7). Catalysed by diaminopimelate epimerase: A8713_23750.
  meso-2,6-Diaminoheptanedioate <=> L-Lysine. meso-2,6-Diaminoheptanedioate <=> L-Lysine + CO2 (R00451, EC 4.1.1.20). Catalysed by diaminopimelate decarboxylase: A8713_01210, A8713_21550, A8713_31445.
  L-Fuculose 1-phosphate <=> (S)-Lactaldehyde + Glycerone phosphate. L-Fuculose 1-phosphate <=> Glycerone phosphate + (S)-Lactaldehyde (R02262, EC 4.1.2.17). Catalysed by L-fuculose-phosphate aldolase: A8713_06765.
  D-Fructose <=> D-Fructose 1-phosphate. Protein N(pi)-phospho-L-histidine + D-Fructose <=> Protein histidine + D-Fructose 1-phosphate (R03232, EC 2.7.1.202). Catalysed by fructose PTS system EIIBC or EIIC component: A8713_13110.
  2-Carboxy-2,5-dihydro-5-oxofuran-2-acetate <=> 3-Carboxy-cis,cis-muconate (R03307, EC 5.5.1.2). Catalysed by 3-carboxy-cis,cis-muconate cycloisomerase: A8713_27085.
  2-Carboxy-2,5-dihydro-5-oxofuran-2-acetate <=> 2-Oxo-2,3-dihydrofuran-5-acetate. 2-Carboxy-2,5-dihydro-5-oxofuran-2-acetate <=> 2-Oxo-2,3-dihydrofuran-5-acetate + CO2 (R03470, EC 4.1.1.44). Catalysed by 4-carboxymuconolactone decarboxylase: A8713_05535; 3-oxoadipate enol-lactonase / 4-carboxymuconolactone decarboxylase: A8713_26175, A8713_27080.
  D-Allose 6-phosphate <=> D-Allulose 6-phosphate (R09030, EC 5.3.1.6). Catalysed by ribose 5-phosphate isomerase B: A8713_10380, A8713_27820.
  3-Hydroxy-3-(4-methylpent-3-en-1-yl)glutaryl-CoA <=> 7-Methyl-3-oxo-6-octenoyl-CoA. 3-Hydroxy-3-(4-methylpent-3-en-1-yl)glutaryl-CoA <=> 7-Methyl-3-oxo-6-octenoyl-CoA + Acetate (R08090, EC 4.1.3.4). Catalysed by hydroxymethylglutaryl-CoA lyase: A8713_11105.
  7-Methyl-3-oxo-6-octenoyl-CoA <=> 5-Methylhex-4-enoyl-CoA + Acetyl-CoA. 7-Methyl-3-oxo-6-octenoyl-CoA + CoA <=> 5-Methylhex-4-enoyl-CoA + Acetyl-CoA (R08091, EC 2.3.1.16). Catalysed by acetyl-CoA acyltransferase: A8713_25085.
  (2E)-5-Methylhexa-2,4-dienoyl-CoA <=> 3-Hydroxy-5-methylhex-4-enoyl-CoA. (2E)-5-Methylhexa-2,4-dienoyl-CoA + H2O <=> 3-Hydroxy-5-methylhex-4-enoyl-CoA (R08093, EC 4.2.1.17). Catalysed by enoyl-CoA hydratase: A8713_22080, A8713_24695; 3-hydroxyacyl-CoA dehydrogenase / enoyl-CoA hydratase / 3-hydroxybutyryl-CoA epimerase: A8713_27215.
  3-Hydroxy-5-methylhex-4-enoyl-CoA <=> 5-Methyl-3-oxo-4-hexenoyl-CoA. 3-Hydroxy-5-methylhex-4-enoyl-CoA + NAD+ <=> 5-Methyl-3-oxo-4-hexenoyl-CoA + NADH + H+ (R08094, EC 1.1.1.35). Catalysed by 3-hydroxyacyl-CoA dehydrogenase / enoyl-CoA hydratase / 3-hydroxybutyryl-CoA epimerase: A8713_27215.
  5-Methyl-3-oxo-4-hexenoyl-CoA <=> 3-Methylcrotonyl-CoA. 5-Methyl-3-oxo-4-hexenoyl-CoA + CoA <=> 3-Methylcrotonyl-CoA + Acetyl-CoA (R08095, EC 2.3.1.16). Catalysed by acetyl-CoA acyltransferase: A8713_25085.
  4-Hydroxyphenylglyoxylate <=> 4-Hydroxybenzaldehyde. 4-Hydroxyphenylglyoxylate <=> 4-Hydroxybenzaldehyde + CO2 (R02672, EC 4.1.1.7). Catalysed by benzoylformate decarboxylase: A8713_01935, A8713_28825.
  O-Phospho-L-serine <=> 3-Phosphonooxypyruvate. O-Phospho-L-serine + 2-Oxoglutarate <=> 3-Phosphonooxypyruvate + L-Glutamate (R04173, EC 2.6.1.52). Catalysed by phosphoserine aminotransferase: A8713_13590.
  2,3,4,5-Tetrahydrodipicolinate <=> (2S,4S)-4-Hydroxy-2,3,4,5-tetrahydrodipicolinate. 2,3,4,5-Tetrahydrodipicolinate + NAD+ + H2O <=> (2S,4S)-4-Hydroxy-2,3,4,5-tetrahydrodipicolinate + NADH + H+ (R04198, EC 1.17.1.8). Catalysed by 4-hydroxy-tetrahydrodipicolinate reductase: A8713_23470.
  2,3,4,5-Tetrahydrodipicolinate <=> (2S,4S)-4-Hydroxy-2,3,4,5-tetrahydrodipicolinate. 2,3,4,5-Tetrahydrodipicolinate + NADP+ + H2O <=> (2S,4S)-4-Hydroxy-2,3,4,5-tetrahydrodipicolinate + NADPH + H+ (R04199, EC 1.17.1.8). Catalysed by 4-hydroxy-tetrahydrodipicolinate reductase: A8713_23470.
  Protoanemonin <=> cis-Acetylacrylate. Protoanemonin + H2O <=> cis-Acetylacrylate (R05510, EC 3.1.1.45). Catalysed by carboxymethylenebutenolidase: A8713_02275.
  2,3,4,5-Tetrahydrodipicolinate <=> N-Succinyl-2-L-amino-6-oxoheptanedioate. Succinyl-CoA + 2,3,4,5-Tetrahydrodipicolinate + H2O <=> CoA + N-Succinyl-2-L-amino-6-oxoheptanedioate (R04365, EC 2.3.1.117). Catalysed by 2,3,4,5-tetrahydropyridine-2,6-dicarboxylate N-succinyltransferase: A8713_07060.
  N-Succinyl-LL-2,6-diaminoheptanedioate <=> N-Succinyl-2-L-amino-6-oxoheptanedioate. N-Succinyl-LL-2,6-diaminoheptanedioate + 2-Oxoglutarate <=> N-Succinyl-2-L-amino-6-oxoheptanedioate + L-Glutamate (R04475, EC 2.6.1.17). Catalysed by acetylornithine/N-succinyldiaminopimelate aminotransferase: A8713_05495; N-succinyldiaminopimelate aminotransferase: A8713_16730.
  cis-4-Carboxymethylenebut-2-en-4-olide <=> 2-Maleylacetate. cis-4-Carboxymethylenebut-2-en-4-olide + H2O <=> 2-Maleylacetate (R03893, EC 3.1.1.45). Catalysed by carboxymethylenebutenolidase: A8713_02275.
  Chloroacetaldehyde <=> Chloroacetic acid. Chloroacetaldehyde + NAD+ + H2O <=> Chloroacetic acid + NADH + H+ (R05286, EC 1.2.1.3). Catalysed by aldehyde dehydrogenase (NAD+): A8713_06150, A8713_17315, A8713_19715.
  trans-3-Chloro-2-propene-1-ol <=> trans-3-Chloroallyl aldehyde. trans-3-Chloro-2-propene-1-ol + NAD+ <=> trans-3-Chloroallyl aldehyde + NADH + H+ (R05233, EC 1.1.1.1). Catalysed by S-(hydroxymethyl)glutathione dehydrogenase / alcohol dehydrogenase: A8713_06145; alcohol dehydrogenase, propanol-preferring: A8713_28185.
  trans-3-Chloroallyl aldehyde <=> trans-3-Chloroacrylic acid. trans-3-Chloroallyl aldehyde + H2O <=> trans-3-Chloroacrylic acid + 2 H+ (R05237, EC 1.2.1.3). Catalysed by aldehyde dehydrogenase (NAD+): A8713_06150, A8713_17315, A8713_19715.
  cis-3-Chloro-2-propene-1-ol <=> cis-3-Chloroallyl aldehyde. cis-3-Chloro-2-propene-1-ol + NAD+ <=> cis-3-Chloroallyl aldehyde + NADH + H+ (R05234, EC 1.1.1.1). Catalysed by S-(hydroxymethyl)glutathione dehydrogenase / alcohol dehydrogenase: A8713_06145; alcohol dehydrogenase, propanol-preferring: A8713_28185.
  cis-3-Chloroallyl aldehyde <=> cis-3-Chloroacrylic acid. cis-3-Chloroallyl aldehyde + H2O <=> cis-3-Chloroacrylic acid + 2 H+ (R05238, EC 1.2.1.3). Catalysed by aldehyde dehydrogenase (NAD+): A8713_06150, A8713_17315, A8713_19715.
  Benzoylacetyl-CoA <=> Benzoyl-CoA. Benzoylacetyl-CoA + CoA <=> Benzoyl-CoA + Acetyl-CoA (R05506, EC 2.3.1.16). Catalysed by acetyl-CoA acyltransferase: A8713_25085.
  3-(3-Hydroxyphenyl)propanoic acid <=> 3-(2,3-Dihydroxyphenyl)propanoate. 3-(3-Hydroxyphenyl)propanoic acid + Oxygen + NADH + H+ <=> 3-(2,3-Dihydroxyphenyl)propanoate + H2O + NAD+ (R06786, EC 1.14.13.127). Catalysed by 3-(3-hydroxy-phenyl)propionate hydroxylase: A8713_23670.
  Phenylpropanoate <=> cis-3-(Carboxy-ethyl)-3,5-cyclo-hexadiene-1,2-diol. Phenylpropanoate + Oxygen + NADH + H+ <=> cis-3-(Carboxy-ethyl)-3,5-cyclo-hexadiene-1,2-diol + NAD+ (R06782, EC 1.14.12.19). Catalysed by 3-phenylpropionate/trans-cinnamate dioxygenase ferredoxin reductase component: A8713_00890, A8713_07955, A8713_09570; 3-phenylpropionate/trans-cinnamate dioxygenase ferredoxin component: A8713_07095.
  cis-2-Chloro-4-carboxymethylenebut-2-en-1,4-olide <=> 2-Chloromaleylacetate. cis-2-Chloro-4-carboxymethylenebut-2-en-1,4-olide + H2O <=> 2-Chloromaleylacetate (R05511, EC 3.1.1.45). Catalysed by carboxymethylenebutenolidase: A8713_02275.
  trans-4-Carboxymethylenebut-2-en-4-olide <=> 2-Maleylacetate. trans-4-Carboxymethylenebut-2-en-4-olide + H2O <=> 2-Maleylacetate (R06838, EC 3.1.1.45). Catalysed by carboxymethylenebutenolidase: A8713_02275.
  2,5-Dichloro-carboxymethylenebut-2-en-4-olide <=> 2,5-Dichloro-4-oxohex-2-enedioate. 2,5-Dichloro-carboxymethylenebut-2-en-4-olide + H2O <=> 2,5-Dichloro-4-oxohex-2-enedioate (R06835, EC 3.1.1.45). Catalysed by carboxymethylenebutenolidase: A8713_02275.
  1-Hydroxymethylnaphthalene <=> 1-Naphthaldehyde. 1-Hydroxymethylnaphthalene + NAD+ <=> 1-Naphthaldehyde + NADH + H+ (R06917, EC 1.1.1.1). Catalysed by S-(hydroxymethyl)glutathione dehydrogenase / alcohol dehydrogenase: A8713_06145; alcohol dehydrogenase, propanol-preferring: A8713_28185.
  (2-Naphthyl)methanol <=> 2-Naphthaldehyde. (2-Naphthyl)methanol + NAD+ <=> 2-Naphthaldehyde + NADH + H+ (R06927, EC 1.1.1.1). Catalysed by S-(hydroxymethyl)glutathione dehydrogenase / alcohol dehydrogenase: A8713_06145; alcohol dehydrogenase, propanol-preferring: A8713_28185.
  2-Phenylacetamide <=> Phenylacetic acid. 2-Phenylacetamide + H2O <=> Phenylacetic acid + Ammonia (R02540, EC 3.5.1.4). Catalysed by amidase: A8713_09040, A8713_28405.
  alpha-Oxo-benzeneacetic acid <=> Benzaldehyde. alpha-Oxo-benzeneacetic acid <=> Benzaldehyde + CO2 (R01764, EC 4.1.1.7). Catalysed by benzoylformate decarboxylase: A8713_01935, A8713_28825.
  Benzamide <=> Benzoate. Benzamide + H2O <=> Benzoate + Ammonia (R05590, EC 3.5.1.4). Catalysed by amidase: A8713_09040, A8713_28405.
  Trinitrotoluene <=> 4-Hydroxylamino-2,6-dinitrotoluene. Trinitrotoluene + 2 NADPH + 2 H+ <=> 4-Hydroxylamino-2,6-dinitrotoluene + 2 NADP+ + H2O (R08014, EC 1.-.-.-). Catalysed by N-ethylmaleimide reductase: A8713_01250.
  2,4-Diamino-6-nitrotoluene <=> 2,4-Diamino-6-hydroxylaminotoluene (R08034, EC 1.12.99.6). Catalysed by hydrogenase large subunit: A8713_00105; hydrogenase small subunit: A8713_00100.
  Trinitrotoluene <=> 4-Hydroxylamino-2,6-dinitrotoluene. Trinitrotoluene + 2 NADH + 2 H+ <=> 4-Hydroxylamino-2,6-dinitrotoluene + 2 NAD+ + H2O (R08017, EC 1.-.-.-). Catalysed by N-ethylmaleimide reductase: A8713_01250.
  Trinitrotoluene <=> 2-Hydroxylamino-4,6-dinitrotoluene. Trinitrotoluene + 2 NADH + 2 H+ <=> 2-Hydroxylamino-4,6-dinitrotoluene + 2 NAD+ + H2O (R08042, EC 1.-.-.-). Catalysed by N-ethylmaleimide reductase: A8713_01250.
  5-Fluoromuconolactone <=> 2-Maleylacetate. 5-Fluoromuconolactone + H2O <=> 2-Maleylacetate + Hydrofluoric acid (R08120, EC 3.1.1.45). Catalysed by carboxymethylenebutenolidase: A8713_02275.
  4-Fluoromuconolactone <=> 2-Maleylacetate. 4-Fluoromuconolactone + H2O <=> 2-Maleylacetate + Hydrofluoric acid (R08121, EC 3.1.1.45). Catalysed by carboxymethylenebutenolidase: A8713_02275.
  L-Fucose <=> L-Fucono-1,5-lactone. L-Fucose + NAD+ <=> L-Fucono-1,5-lactone + NADH + H+ (R08926, EC 1.1.1.122). Catalysed by D-threo-aldose 1-dehydrogenase: A8713_28490.
  L-Fucono-1,5-lactone <=> L-Fuconate. L-Fucono-1,5-lactone + H2O <=> L-Fuconate (R10689, EC 3.1.1.120). Catalysed by L-fucono-1,5-lactonase: A8713_28500.
  L-Fuconate <=> 2-Dehydro-3-deoxy-L-fuconate. L-Fuconate <=> 2-Dehydro-3-deoxy-L-fuconate + H2O (R03688, EC 4.2.1.68). Catalysed by L-fuconate dehydratase: A8713_28480.
  2,3,5-Trichlorodienelactone <=> 2,3,5-Trichloromaleylacetate. 2,3,5-Trichlorodienelactone + H2O <=> 2,3,5-Trichloromaleylacetate (R09136, EC 3.1.1.45). Catalysed by carboxymethylenebutenolidase: A8713_02275.
  3-Chloro-2-methyldienelactone <=> 3-Chloro-2-methylmaleylacetate. 3-Chloro-2-methyldienelactone + H2O <=> 3-Chloro-2-methylmaleylacetate (R09220, EC 3.1.1.45). Catalysed by carboxymethylenebutenolidase: A8713_02275.
  2-Chloro-5-methyl-cis-dienelactone <=> 2-Chloro-5-methylmaleylacetate. 2-Chloro-5-methyl-cis-dienelactone + H2O <=> 2-Chloro-5-methylmaleylacetate (R09222, EC 3.1.1.45). Catalysed by carboxymethylenebutenolidase: A8713_02275.
  1D-chiro-Inositol <=> 1-Keto-D-chiro-inositol. 1D-chiro-Inositol + NAD+ <=> 1-Keto-D-chiro-inositol + NADH + H+ (R09951, EC 1.1.1.369). Catalysed by myo-inositol 2-dehydrogenase / D-chiro-inositol 1-dehydrogenase: A8713_02690, A8713_26110.
  Methanesulfonic acid <=> Sulfite. Methanesulfonic acid + Reduced FMN + Oxygen <=> FMN + Sulfite + H2O + Formaldehyde (R10206, EC 1.14.14.34, 1.14.14.5). Catalysed by FMN reductase: A8713_02645, A8713_17885; alkanesulfonate monooxygenase: A8713_01500, A8713_02640.
  3,24-Dioxocholest-4-en-26-oyl-CoA <=> 3-Oxochol-4-en-24-oyl-CoA. 3,24-Dioxocholest-4-en-26-oyl-CoA + CoA <=> 3-Oxochol-4-en-24-oyl-CoA + Propanoyl-CoA (R13467, EC 2.3.1.16). Catalysed by acetyl-CoA acyltransferase: A8713_25085.
  3,22-Dioxochol-4-en-24-oyl-CoA <=> 3-Oxopregnene-20-carboxyl-CoA. 3,22-Dioxochol-4-en-24-oyl-CoA + CoA <=> 3-Oxopregnene-20-carboxyl-CoA + Acetyl-CoA (R13471, EC 2.3.1.16). Catalysed by acetyl-CoA acyltransferase: A8713_25085.
  3-[(3aS,4S,5R,7aS)-5-Hydroxy-7a-methyl-1-oxooctahydro-1H-inden-4-yl]-3-oxopropanoyl-CoA <=> (3aS,4S,5R,7aS)-5-Hydroxy-7a-methyl-1-oxooctahydro-1H-indene-4-carboxyl-CoA + Acetyl-CoA. 3-[(3aS,4S,5R,7aS)-5-Hydroxy-7a-methyl-1-oxooctahydro-1H-inden-4-yl]-3-oxopropanoyl-CoA + CoA <=> (3aS,4S,5R,7aS)-5-Hydroxy-7a-methyl-1-oxooctahydro-1H-indene-4-carboxyl-CoA + Acetyl-CoA (R13479, EC 2.3.1.16). Catalysed by acetyl-CoA acyltransferase: A8713_25085.
  9-Carboxy-6-methyl-3,7-dioxononanoyl-CoA <=> 7-Carboxy-4-methyl-5-oxoheptanoyl-CoA. 9-Carboxy-6-methyl-3,7-dioxononanoyl-CoA + CoA <=> 7-Carboxy-4-methyl-5-oxoheptanoyl-CoA + Acetyl-CoA (R13483, EC 2.3.1.16). Catalysed by acetyl-CoA acyltransferase: A8713_25085.

## Modules complete in this genome
  Ectoine biosynthesis, aspartate => ectoine (M00033)
  Pentose phosphate pathway (Pentose phosphate cycle) (M00004)
  Pentose phosphate pathway, oxidative phase, glucose-6P => ribulose-5P (M00006)
  Pentose phosphate pathway, non-oxidative phase, fructose-6P => ribose-5P (M00007)
  Assimilatory sulfate reduction, sulfate => H2S (M00176)
  Phosphate acetyltransferase-acetate kinase pathway, acetyl-CoA => acetate (M00579)
  CAM (Crassulacean acid metabolism), dark (M00168)
  Methylcitrate cycle (M00982)
